Heme synthesis in Bacillus cereus BAG2X1 3
Subsystem of AGORA2 Bacillus cereus BAG2X1 3, a genome-scale metabolic model of Bacillus cereus BAG2X1 3, version 2.01. It holds 10 reactions and 15 genes.

1. glutamate-1-semialdehyde aminotransferase, EC 5.4.3.8
   L-Glutamate 1-semialdehyde ⇌ 5-Amino-4-oxopentanoate  (cytosol)
   Genes: ICY_RS20905 or ICY_RS04120

2. Porphobilinogen Synthase, EC 4.2.1.24
   2 5-Amino-4-oxopentanoate → 2 H2O + H+ + Porphobilinogen  (cytosol)
   Genes: ICY_RS04115

3. Hydroxymethylbilane Synthase, EC 2.5.1.61, 4.3.1.8
   H2O + 4 Porphobilinogen → Hydroxymethylbilane + 4 Ammonium  (cytosol)
   Genes: ICY_RS04105

4. Uroporphyrinogen-Iii Synthase, EC 4.2.1.75
   Hydroxymethylbilane → H2O + Uroporphyrinogen III  (cytosol)
   Genes: (ICY_RS04110 or WP_000992358.1) or (WP_000598137.1 or ICY_RS12820)

5. Uroporphyrinogen Decarboxylase (Uroporphyrinogen Iii), EC 4.1.1.37
   4 H+ + Uroporphyrinogen III → 4 CO2 + Coproporphyrinogen III  (cytosol)
   Genes: ICY_RS18120

6. Coproporphyrinogen Oxidase (O2 Required), EC 1.3.3.3
   Coproporphyrinogen III + 2 H+ + O2 → 2 CO2 + 2 H2O + Protoporphyrinogen IX  (cytosol)
   Genes: ICY_RS04820

7. protoporphyrin hydrolase, EC 1.3.3.4
   3 O2 + 2 Protoporphyrinogen IX → 6 H2O + 2 Protoporphyrin  (cytosol)
   Genes: ICY_RS18110 or ICY_RS12430

8. Ferrochelatase, Cytosol
   Fe2+ + Protoporphyrin → 2 H+ + Protoheme  (cytosol)
   Genes: ICY_RS17795 or ICY_RS18115

9. Heme O synthase, EC 2.5.1.-
   Farnesyl diphosphate + H2O + Protoheme → Heme O + Diphosphate  (cytosol)
   Genes: ICY_RS06675

10. uroporphyrinogen decarboxylase (uroporphyrinogen I), EC 4.1.1.37
   UroporphyrinogenI + 4 H+ → 4 CO2 + Coproporphyrinogen I  (cytosol)
   Genes: ICY_RS18120

Genes: ICY_RS04820, ICY_RS17795, ICY_RS18115, ICY_RS20905, ICY_RS04120, ICY_RS06675, ICY_RS04105, ICY_RS04115, ICY_RS18110, ICY_RS12430, ICY_RS04110, WP_000992358.1, WP_000598137.1, ICY_RS12820, ICY_RS18120